Methionine Metabolism in an organism or community that the file does not name
Subsystem of SRR9206269.asm1 (Gibbons-Lab/2021_microbiome_course_data), a genome-scale metabolic model of an organism or community that the file does not name. It holds 23 reactions and 12 genes.
The model file names no subsystems; reactions are grouped by the subsystem or pathway that their identifiers have in BiGG, VMH, KEGG or MetaCyc, so a group may be only a fragment of its pathway.

1. Homoserine O trans acetylase, EC 2.3.1.31
   Acetyl-CoA + L-Homoserine -> O Acetyl L homoserine + Coenzyme A  (cytosol)
   Genes: k141_71_126 or k141_71_127

2. O acetylhomoserine  thiol  lyase, EC 2.5.1.49
   O Acetyl L homoserine + Methanethiol -> Acetate + H+ + L-Methionine  (cytosol)
   Genes: k141_71_126 or (k141_70_90 and k141_71_126)

3. HCYSS2
   Acetate + H+ + L-Homocysteine + Sulfite + Oxidized thioredoxin -> O Acetyl L homoserine + Reduced thioredoxin + Thiosulfate  (cytosol)
   Genes: k141_71_126

4. O acetylhomoserine  thiol  lyase, EC 2.5.1.49
   O Acetyl L homoserine + Hydrogen sulfide -> Acetate + H+ + L-Homocysteine  (cytosol)
   Genes: k141_71_126

5. Metb1 (rev), EC 2.5.1.48
   O Acetyl L homoserine + L-Cysteine <-> Acetate + L-Cystathionine + H+  (cytosol)
   Genes: k141_71_126

6. Cystathionine g lyase, EC 4.4.1.1
   L-Cystathionine + H2O -> 2-Oxobutanoate + L-Cysteine + Ammonium  (cytosol)
   Genes: k141_71_126

7. O-succinylhomoserine lyase (L-cysteine), EC 2.5.1.48
   L-Cysteine + O-Succinyl-L-homoserine -> L-Cystathionine + H+ + Succinate  (cytosol)
   Genes: k141_71_126

8. Cystathionine b-lyase, EC 4.4.1.8
   L-Cystathionine + H2O -> L-Homocysteine + Ammonium + Pyruvate  (cytosol)
   Genes: k141_58_24 or k141_71_126

9. Adenosylhomocysteinase, EC 3.3.1.1
   S-Adenosyl-L-homocysteine + H2O <-> Adenosine + L-Homocysteine  (cytosol)
   Genes: k141_73_135

10. Cystathionine beta synthase, EC 4.2.1.22
   L-Homocysteine + L-Serine -> L-Cystathionine + H2O  (cytosol)
   Genes: k141_70_90

11. Homocysteine S-methyltransferase, EC 2.1.1.10
   S-Adenosyl-L-methionine + L-Homocysteine -> S-Adenosyl-L-homocysteine + H+ + L-Methionine  (cytosol)
   Genes: k141_45_46 or k141_50_135

12. Cytosine 5 methyltransferase, EC 2.1.1.37
   S-Adenosyl-L-methionine + Cytosine <-> 5-Methylcytosine + S-Adenosyl-L-homocysteine + H+  (cytosol)
   Genes: k141_71_96

13. Methionine adenosyltransferase, EC 2.5.1.6
   ATP + H2O + L-Methionine -> S-Adenosyl-L-methionine + Phosphate + Diphosphate  (cytosol)
   Genes: k141_24_30

14. Methionine g lyase, EC 4.4.1.11
   H2O + L-Methionine -> 2-Oxobutanoate + Methanethiol + Ammonium  (cytosol)
   Genes: k141_71_126

15. Methionine oxidation (spontaneous)
   Hydrogen peroxide + L-Methionine -> H2O + L-Methionine Sulfoxide  (cytosol)
   Genes: none (spontaneous)

16. L-methionine-S-oxide reductase, EC 1.8.4.13, 1.8.4.14
   L-Methionine Sulfoxide + Reduced thioredoxin -> H2O + L-Methionine + Oxidized thioredoxin  (cytosol)
   Genes: k141_58_17 or k141_71_36 or (k141_58_17 and k141_71_36)

17. Methionine oxidation 2 (spontaneous)
   Hydrogen peroxide + L-Methionine -> H2O + L-methionine-R-sulfoxide  (cytosol)
   Genes: none (spontaneous)

18. L-methionine-R-sulfoxide reductase, EC 1.8.4.14
   L-methionine-R-sulfoxide + Reduced thioredoxin -> H2O + L-Methionine + Oxidized thioredoxin  (cytosol)
   Genes: k141_58_17 or k141_71_36 or (k141_58_17 and k141_71_36)

19. MS_1
   L-Homocysteine + 5 Methyltetrahydropteroyltri L glutamate C25H36N8O12 <-> Tetrahydropteroyltri L glutamate C24H34N8O12 + L-Methionine  (cytosol)
   Genes: k141_58_58

20. Methionine synthase, EC 2.1.1.13
   5-Methyltetrahydrofolate + L-Homocysteine -> H+ + L-Methionine + 5,6,7,8-Tetrahydrofolate  (cytosol)
   Genes: k141_45_46

21. O succinylhomoserine lyase  H2S, EC 2.5.1.-, 2.5.1.48
   Hydrogen sulfide + O-Succinyl-L-homoserine <-> L-Homocysteine + Succinate + H+  (cytosol)
   Genes: k141_71_126

22. O-succinylhomoserine lyase (H2S), EC 2.5.1.-, 2.5.1.48
   Hydrogen sulfide + O-Succinyl-L-homoserine <-> H+ + L-Homocysteine + Succinate  (cytosol)
   Genes: k141_71_126

23. O succinylhomoserine lyase  elimination   reversible, EC 2.5.1.48, 4.2.99.9
   H2O + O-Succinyl-L-homoserine -> 2-Oxobutanoate + H+ + Ammonium + Succinate  (cytosol)
   Genes: k141_71_126